iYali4_cobra (edkerk/YarrowiaLipolytica-GEM): Propanoate metabolism
Organism: Yarrowia lipolytica CLIB122
3 reactions and 5 genes.

1. 2-methylcitrate synthase, EC 2.3.3.5
   H2O + oxaloacetate + propionyl-CoA → H+ + CoA + 2-methylcitrate  (mitochondrion)
   Genes: YALI0E00638g or YALI0E02684g

2. aconitase, EC 4.2.1.79
   2-methylcitrate ⇌ (2S,3R)-3-hydroxybutane-1,2,3-tricarboxylic acid  (mitochondrion)
   Genes: YALI0F02497g

3. methylisocitrate lyase, EC 4.1.3.30
   (2S,3R)-3-hydroxybutane-1,2,3-tricarboxylic acid → pyruvate + succinate  (mitochondrion)
   Genes: YALI0C16885g or YALI0F31999g

Genes: YALI0E00638g, YALI0E02684g, YALI0F02497g, YALI0C16885g, YALI0F31999g